One subsystem of mbry_add_from_modelseed (xinlia/BuildGEM), a genome-scale metabolic model of Methylocystis bryophila: 14 reactions.
The model file names no subsystems; reactions are grouped by the subsystem or pathway that their identifiers have in BiGG, VMH, KEGG or MetaCyc, so a group may be only a fragment of its pathway.

- NAD + 5-Methyltetrahydrofolate -> NADH + H+ + 5-10-Methylenetetrahydrofolate in the cytosol. 5-methyltetrahydrofolate:NAD+ oxidoreductase (EC 1.5.1.20), no gene assigned.
- NADP + 5-10-Methylenetetrahydrofolate <-> NADPH + 5-10-Methenyltetrahydrofolate in the cytosol. 5,10-methylenetetrahydrofolate:NADP+ oxidoreductase (EC 1.5.1.5), no gene assigned.
- H2O + 5-10-Methenyltetrahydrofolate <-> H+ + 10-Formyltetrahydrofolate in the cytosol. 5,10-Methenyltetrahydrofolate 5-hydrolase(decyclizing) (EC 3.5.4.9), no gene assigned.
- L-Methionyl-tRNA + 10-Formyltetrahydrofolate -> N-Formylmethionyl-tRNA + H+ + Tetrahydrofolate in the cytosol. 10-Formyltetrahydrofolate:L-methionyl-tRNA N-formyltransferase (EC 2.1.2.9), no gene assigned.
- 2 H+ + Tetrahydrofolate + N-Formyl-GAR -> 5-10-Methenyltetrahydrofolate + H2O + GAR in the cytosol. rxn03005 (EC 2.1.2.2), no gene assigned.
- H2O + 5-10-Methenyltetrahydrofolate -> H+ + 5-Formyltetrahydrofolate in the cytosol. S-Aminomethyldihydrolipoylprotein:(6S)-tetrahydrofolate aminomethyltransferase (ammonia-forming) (EC 2.1.2.10), no gene assigned.
- 5-Formyltetrahydrofolate + ATP -> ADP + Phosphate + 5-10-Methenyltetrahydrofolate in the cytosol. 5-Formyltetrahydrofolate cyclo-ligase (ADP-forming) (EC 6.3.3.2), no gene assigned.
- NAD + Tetrahydrofolate <-> NADH + H+ + Dihydrofolate in the cytosol. 5,6,7,8-Tetrahydrofolate:NAD+ oxidoreductase (EC 1.5.1.3), no gene assigned.
- NAD + Dihydrofolate <-> Folate + NADH + H+ in the cytosol. Dihydrofolate:NAD+ oxidoreductase (EC 1.5.1.3), no gene assigned.
- NADP + Dihydrofolate <-> NADPH + H+ + Folate in the cytosol. Dihydrofolate:NADP+ oxidoreductase (EC 1.5.1.3), no gene assigned.
- 2 NADPH + 2 H+ + Folate -> 2 NADP + Tetrahydrofolate in the cytosol. 5,6,7,8-tetrahydrofolate:NADP+ oxidoreductase (EC 1.5.1.3), no gene assigned.
- ATP + Formate + Tetrahydrofolate -> ADP + Phosphate + 10-Formyltetrahydrofolate in the cytosol. Formate:tetrahydrofolate ligase (ADP-forming) (EC 6.3.4.3), no gene assigned.
- 2 NAD + Tetrahydrofolate -> 2 NADH + 2 H+ + Folate in the cytosol. 5,6,7,8-Tetrahydrofolate:NAD+ oxidoreductase (EC 1.5.1.3), no gene assigned.
- NADP + Tetrahydrofolate <-> NADPH + H+ + Dihydrofolate in the cytosol. 5,6,7,8-Tetrahydrofolate:NADP+ oxidoreductase (EC 1.5.1.3), no gene assigned.

Subsystem: One carbon pool by folate